Monobactam biosynthesis - Bacillus anthracis HYU01
KEGG pathway banh00261
Organism: Bacillus anthracis HYU01 (Prokaryotes > Bacteria > Bacilli > Bacillus)
Projected from a reference pathway through KEGG orthologs, so not all of it need apply to this organism.
Class: Metabolism > Biosynthesis of other secondary metabolites

Reactions
L-4-Hydroxyphenylglycine + L-Arginine + L-Serine => Nocardicin G. 5 ATP + 3 L-4-Hydroxyphenylglycine + L-Arginine + L-Serine + H2O <=> 5 AMP + 5 Diphosphate + Nocardicin G + L-4-Hydroxyphenylglycyl-L-arginine (R10880). Catalysed by MbtH protein: HYU01_11810.
L-Aspartate => 4-Phospho-L-aspartate. ATP + L-Aspartate <=> ADP + 4-Phospho-L-aspartate (R00480, EC 2.7.2.4). Catalysed by aspartate kinase: HYU01_09095, HYU01_19240.
Sulfate => Adenylyl sulfate. ATP + Sulfate <=> Diphosphate + Adenylyl sulfate (R00529, EC 2.7.7.4). Catalysed by sulfate adenylyltransferase: sat (HYU01_07310).
Pyruvate + L-Aspartate 4-semialdehyde => (2S,4S)-4-Hydroxy-2,3,4,5-tetrahydrodipicolinate. L-Aspartate 4-semialdehyde + Pyruvate <=> (2S,4S)-4-Hydroxy-2,3,4,5-tetrahydrodipicolinate + H2O (R10147, EC 4.3.3.7). Catalysed by 4-hydroxy-tetrahydrodipicolinate synthase: HYU01_14040, HYU01_19235.
(2S,4S)-4-Hydroxy-2,3,4,5-tetrahydrodipicolinate => 2,3,4,5-Tetrahydrodipicolinate. 2,3,4,5-Tetrahydrodipicolinate + NAD+ + H2O <=> (2S,4S)-4-Hydroxy-2,3,4,5-tetrahydrodipicolinate + NADH + H+ (R04198, EC 1.17.1.8). Catalysed by 4-hydroxy-tetrahydrodipicolinate reductase: HYU01_07870.
(2S,4S)-4-Hydroxy-2,3,4,5-tetrahydrodipicolinate => 2,3,4,5-Tetrahydrodipicolinate. 2,3,4,5-Tetrahydrodipicolinate + NADP+ + H2O <=> (2S,4S)-4-Hydroxy-2,3,4,5-tetrahydrodipicolinate + NADPH + H+ (R04199, EC 1.17.1.8). Catalysed by 4-hydroxy-tetrahydrodipicolinate reductase: HYU01_07870.

Other genes on the map
HYU01_12120: aspartate-semialdehyde dehydrogenase [K00133; EC 1.2.1.11]
HYU01_19245: aspartate-semialdehyde dehydrogenase [K00133; EC 1.2.1.11]
